Citric acid cycle in Blautia nov ERR2230061
Subsystem of AGORA2 Blautia nov ERR2230061, a genome-scale metabolic model of Blautia nov ERR2230061, version 2.01. It holds 10 reactions and 7 genes.

1. Oxaloacetate synthase, reversible, EC 2.3.3.1, 2.3.3.3, 4.1.3.7
   Citrate + CoA + H+ <=> Acetyl-CoA + H2O + Oxaloacetate  (cytosol)
   Genes: ERR2230061.contigs.RAST.CDS.1979
   MetaNetX MNXR1298

2. Malate Dehydrogenase, EC 1.1.1.299, 1.1.1.37
   L-malate + NAD+ <=> H+ + NADH + Oxaloacetate  (cytosol)
   Genes: ERR2230061.contigs.RAST.CDS.1672
   Rhea 21435; KEGG R00342; MetaNetX MNXR101439

3. phosphoenolpyruvate carboxykinase, EC 4.1.1.49
   ATP + Oxaloacetate <=> ADP + CO2 + Phosphoenolpyruvate  (cytosol)
   Genes: ERR2230061.contigs.RAST.CDS.613
   MetaNetX MNXR4383

4. succinate dehyrdogenase, EC 1.3.99.1
   FADH2 + Ubiquinone-8 <=> FAD + Ubiquinol-8  (cytosol)
   Genes: ERR2230061.contigs.RAST.CDS.318 and ERR2230061.contigs.RAST.CDS.319
   MetaNetX MNXR84240

5. fumarate reductase, EC 1.3.99.1
   Fumarate + Menaquinol 8 => Menaquinone 8 + Succinate  (cytosol)
   Genes: ERR2230061.contigs.RAST.CDS.318 or (ERR2230061.contigs.RAST.CDS.319 and ERR2230061.contigs.RAST.CDS.318)
   MetaNetX MNXR26704

6. succinate dehydrogenase, EC 1.3.5.2
   FAD + Succinate <=> FADH2 + Fumarate  (cytosol)
   Genes: unknown gene and ERR2230061.contigs.RAST.CDS.318 and ERR2230061.contigs.RAST.CDS.319
   MetaNetX MNXR82874

7. fumarate reductase, EC 1.3.99.1
   2-Demethylmenaquinol 8 + Fumarate => 2-Demethylmenaquinone 8 + Succinate  (cytosol)
   Genes: ERR2230061.contigs.RAST.CDS.318 or (ERR2230061.contigs.RAST.CDS.318 and ERR2230061.contigs.RAST.CDS.319)
   MetaNetX MNXR69006

8. succinate dehydrogenase (irreversible), EC 1.3.5.2
   Ubiquinone-8 + Succinate => Fumarate + Ubiquinol-8  (cytosol)
   Genes: ERR2230061.contigs.RAST.CDS.318 or (ERR2230061.contigs.RAST.CDS.318 and ERR2230061.contigs.RAST.CDS.319)
   MetaNetX MNXR69008

9. fumarate reductase, EC 1.3.99.1
   Fumarate + Ubiquinol-8 => Ubiquinone-8 + Succinate  (cytosol)

10. Fumarase, EC 4.2.1.2
   Fumarate + H2O <=> L-malate  (cytosol)
   Genes: ERR2230061.contigs.RAST.CDS.41 or ERR2230061.contigs.RAST.CDS.42
   Rhea 12463; KEGG R01082; MetaNetX MNXR99705

Genes: ERR2230061.contigs.RAST.CDS.318, ERR2230061.contigs.RAST.CDS.319, ERR2230061.contigs.RAST.CDS.41, ERR2230061.contigs.RAST.CDS.42, ERR2230061.contigs.RAST.CDS.1672, ERR2230061.contigs.RAST.CDS.1979, ERR2230061.contigs.RAST.CDS.613